gapfilled_cpd00557_c0 (C-CoMP-STC/GEM-mit1002): 2-methylcitrate cycle II
Organism: an organism or community that the file does not name
3 reactions.
The model file names no subsystems; reactions are grouped by the subsystem or pathway that their identifiers have in BiGG, VMH, KEGG or MetaCyc, so a group may be only a fragment of its pathway.

1. 2-methylcitrate synthase, EC 2.3.3.5
   H2O + Oxaloacetate + Propionyl-CoA -> CoA + H+ + (1S,2S)-2-hydroxy-1-methylpropane-1,2,3-tricarboxylate  (cytosol)

2. 2-methylcitrate dehydratase (2-methyl-trans-aconitate forming), EC 4.2.1.117
   (1S,2S)-2-hydroxy-1-methylpropane-1,2,3-tricarboxylate <-> H2O + (1E)-1-methylprop-1-ene-1,2,3-tricarboxylate  (cytosol)

3. 2-methylaconitate isomerase
   (1E)-1-methylprop-1-ene-1,2,3-tricarboxylate <-> cis-2-Methylaconitate  (cytosol)